# RNA degradation - Streptococcus salivarius HSISS4
KEGG pathway ssah03018
Organism: Streptococcus salivarius HSISS4 (Prokaryotes > Bacteria > Bacilli > Streptococcus)
Derived from the reference map by orthology, which does not show that the pathway is active here.
Class: Genetic Information Processing > Folding, sorting and degradation

The correct processing, quality control and turnover of cellular RNA molecules are critical to many aspects in the expression of genetic information. In eukaryotes, two major pathways of mRNA decay exist and both pathways are initiated by poly(A) shortening of the mRNA. In the 5' to 3' pathway, this is followed by decapping which then permits the 5' to 3' exonucleolytic degradation of transcripts. In the 3' to 5' pathway, the exosome, a large multisubunit complex, plays a key role. The exosome exists in archaeal cells, too. In bacteria, endoribonuclease E, a key enzyme involved in RNA decay and processing, organizes a protein complex called degradosome. RNase E or R interacts with the phosphate-dependent exoribonuclease polynucleotide phosphorylase, DEAD-box helicases, and additional factors in the RNA-degrading complex.

## Genes
  eno (HSISS4_00551): Enolase [K01689; EC 4.2.1.11]
  pnpA (HSISS4_00064): Polyribonucleotide nucleotidyltransferase [K00962; EC 2.7.7.8]
  rnr (HSISS4_00542): 3'-to-5' exoribonuclease RNase R [K12573; EC 3.1.13.1]
  rheA (HSISS4_01472): Cold-shock DEAD-box protein [K05592; EC 5.6.2.7]
  HSISS4_00321: Hydrolase (HAD superfamily) [K18682; EC 3.1.-.-]
  HSISS4_00796: Ribonuclease J2 (endoribonuclease in RNA processing) [K12574; EC 3.1.-.-]
  HSISS4_01681: Ribonuclease J1 (endonuclease and 5' exonuclease) [K12574; EC 3.1.-.-]
  pfkA (HSISS4_00789): 6-phosphofructokinase [K00850; EC 2.7.1.11]
  dnaK1 (HSISS4_00097): Chaperone protein DnaK [K04043]
  dnaK2 (HSISS4_01619): Chaperone protein DnaK [K04043]
  groEL (HSISS4_00156): Heat shock protein 60 family chaperone GroEL [K04077; EC 5.6.1.7]
